One subsystem of Results_151015_negative_control_0.25_iMM904_NADcorrected_1127_FTHFLm_g_m_n_c (tlawrence3/Tasmanian-Devil), a genome-scale metabolic model of Saccharomyces cerevisiae S288C: 4 reactions and 12 genes.
The model file names no subsystems; reactions are grouped by the subsystem or pathway that their identifiers have in BiGG, VMH, KEGG or MetaCyc, so a group may be only a fragment of its pathway.

- Formate [cytosol] + Ubiquinone_6 [mitochondrion] → CO2 [cytosol] + Ubiquinol_6 [mitochondrion]. Formate  dehydrogenase  cytosolicmitochondrial (EC 1.2.2.1), no gene assigned.
- Ubiquinone_6 → Ubiquinol_6 in the mitochondrion. NADH dehydrogenase  cytosolicmitochondrial (EC 1.6.99.3), encoded by NDE1 or NDE2.
- Ubiquinone_6 ⇌ Ubiquinol_6 in the mitochondrion. Succinate dehydrogenase  ubiquinone 6   mitochondrial (EC 1.3.5.1), encoded by (SDH4 and SDH3 and SDH1 and SDH2) or (SDH3 and SDH1 and SDH2 and SHH4) or (SDH4 and SDH1 and SDH2 and SHH3) or (SDH4 and SDH9 and SDH3 and SDH2).
- Oxidized_thioredoxin → Reduced_thioredoxin in the cytosol. Thioredoxin reductase (NADPH) (EC 1.6.4.5, 1.8.1.9), encoded by (TRR1 and TRR1) or TRX1 or (TRR1 and TRX2).

Subsystem: Oxidative Phosphorylation